One subsystem of Genome-scale model of Yarrowia lipolytica W29 (yhong075-sketch/iyali26_gem), a genome-scale metabolic model of Yarrowia lipolytica: 4 reactions and 4 genes.

1. 8-amino-7-oxononanoate synthase, EC 2.3.1.47
   L-alanine + pimeloyl-CoA -> coenzyme A + carbon dioxide + 8-amino-7-oxononanoate  (cytoplasm)
   Genes: YALI1_E20766g [YALI1E20766g]

2. dethiobiotin synthase, EC 6.3.3.3
   carbon dioxide + ATP + 7,8-diaminononanoate <-> phosphate + ADP + dethiobiotin  (cytoplasm)
   Genes: COBRAProtein274 [YALIUNK1]

3. biotin synthase, EC 2.8.1.6
   dethiobiotin + polysulphur <-> 2 H+_p+1 + biotin  (cytoplasm)
   Genes: YALI1_D18845g [YALI1D18845g]

4. biotin-[acetyl-CoA-carboxylase] ligase, EC 6.2.1.11, 6.3.4.10, 6.3.4.11, 6.3.4.9
   ATP + biotin -> H+_p+1 + diphosphate + biotinyl-5'-AMP  (cytoplasm)
   Genes: YALI1_E35955g [YALI1E35955g]

Subsystem: Biotin metabolism